# Monobactam biosynthesis - Pasteurella multocida subsp. multocida Pm70
KEGG pathway pmu00261
Organism: Pasteurella multocida subsp. multocida Pm70 (Prokaryotes > Bacteria > other Gammaproteobacteria > Pasteurella)
The steps and any description are KEGG's general ones. This genome's genes are matched to them by orthology.
Class: Metabolism > Biosynthesis of other secondary metabolites

Monobactams are beta-lactam antibiotics containing a monocyclic beta-lactam nucleus, which is structurally different from penicillin and cephalosporin core structures with another fused ring. This diagram shows biosynthesis of nocardicin A, a naturally occurring monobactam, via the pentapeptide formed by condensation of L-4-hydroxyphenylglycine (L-pHPG), L-arginine and L-serine. Other naturally occurring monobactams are also shown but the biosynthetic pathway is not yet fully characterized. Sulfazecin and other 3-aminomonobactamic acid derivatives are derived from serine or threonine, and tabtoxinine-beta-lactam is a phytotoxin. Aztreonam, a synthetic monobactam originally isolated as SQ 26,180 from Chromobacterium violaceum, is the first clinically used monobactam.

## Reactions
  L-Aspartate => 4-Phospho-L-aspartate. ATP + L-Aspartate <=> ADP + 4-Phospho-L-aspartate (R00480, EC 2.7.2.4). Catalysed by aspartate kinase: PM0937; bifunctional aspartokinase / homoserine dehydrogenase 1: thrA (PM0113).
  Pyruvate + L-Aspartate 4-semialdehyde => (2S,4S)-4-Hydroxy-2,3,4,5-tetrahydrodipicolinate. L-Aspartate 4-semialdehyde + Pyruvate <=> (2S,4S)-4-Hydroxy-2,3,4,5-tetrahydrodipicolinate + H2O (R10147, EC 4.3.3.7). Catalysed by 4-hydroxy-tetrahydrodipicolinate synthase: dapA (PM1051).
  (2S,4S)-4-Hydroxy-2,3,4,5-tetrahydrodipicolinate => 2,3,4,5-Tetrahydrodipicolinate. 2,3,4,5-Tetrahydrodipicolinate + NAD+ + H2O <=> (2S,4S)-4-Hydroxy-2,3,4,5-tetrahydrodipicolinate + NADH + H+ (R04198, EC 1.17.1.8). Catalysed by 4-hydroxy-tetrahydrodipicolinate reductase: dapB (PM0726).
  (2S,4S)-4-Hydroxy-2,3,4,5-tetrahydrodipicolinate => 2,3,4,5-Tetrahydrodipicolinate. 2,3,4,5-Tetrahydrodipicolinate + NADP+ + H2O <=> (2S,4S)-4-Hydroxy-2,3,4,5-tetrahydrodipicolinate + NADPH + H+ (R04199, EC 1.17.1.8). Catalysed by 4-hydroxy-tetrahydrodipicolinate reductase: dapB.

## Other genes on the map
  asd (PM1632): Asd [K00133; EC 1.2.1.11]
